Phenylalanine, tyrosine and tryptophan biosynthesis in Listeria monocytogenes serotype 4b str. 81-0592
Subsystem of 1196160.3 (emmamglass/PATHGENN), a genome-scale metabolic model of Listeria monocytogenes serotype 4b str. 81-0592. It holds 19 reactions and 29 genes.
The model file names no subsystems; reactions are grouped by the subsystem or pathway that their identifiers have in BiGG, VMH, KEGG or MetaCyc, so a group may be only a fragment of its pathway.
The model names genes by KEGG entries, such as puv:PUV_21100. These are probably homologs, not this organism's own genes.

1. Shikimate 5-Dehydrogenase (rxn27110_c), EC 1.1.1.25, 1.1.1.282
   NADP + Shikimate <-> NADPH + H+ + 3-Dehydroshikimate  (cytosol)
   Genes: puv:PUV_21100 or lmo:lmo0490 or lmf:LMOf2365_1509 or lmf:LMOf2365_2269

2. 3-DEHYDROQUINATE-DEHYDRATASE-RXN (rxn30580_c), EC 4.2.1.10
   5-Dehydroquinate <-> 3-Dehydroshikimate + H2O  (cytosol)
   Genes: puv:PUV_21100 or lmf:LMOf2365_0521

3. L-Arogenate hydro-lyase (decarboxylating) (rxn19253_c), EC 4.2.1.51, 4.2.1.91
   Pretyrosine + H+ -> L-Phenylalanine + H2O + CO2  (cytosol)
   Genes: haa:A5892_18630 or ror:RORB6_24320 or mmes:MMSR116_04655 or lmf:LMOf2365_1555 or spt:SPA1000

4. L-arogenate:2-oxoglutarate aminotransferase (rxn37694_c), EC 2.6.1.57, 2.6.1.78
   Oxaloacetate + Pretyrosine <-> L-Aspartate + Prephenate  (cytosol)
   Genes: mdv:C5Q96_00430

5. Prephenate Dehydratase (rxn33346_c), EC 4.2.1.51, 4.2.1.91
   Prephenate + H+ -> Phenylpyruvate + H2O + CO2  (cytosol)
   Genes: haa:A5892_18630 or ror:RORB6_24320 or mmes:MMSR116_04655 or lmf:LMOf2365_1555 or spt:SPA1000

6. Prephenate Dehydrogenase (rxn33078_c), EC 1.3.1.12
   NAD + Prephenate -> NADH + CO2 + p-hydroxyphenylpyruvate  (cytosol)
   Genes: lmf:LMOf2365_1953

7. Dahpsyn-Rxn.N (rxn38069_c), EC 2.5.1.54, 4.1.2.15
   H2O + Phosphoenolpyruvate + D-Erythrose4-phosphate -> DAHP + Phosphate  (cytosol)
   Genes: lmo:lmo1600

8. 3-Dehydroquinate-Synthase-Rxn.D (rxn32559_c), EC 4.2.3.4
   DAHP -> Phosphate + 5-Dehydroquinate  (cytosol)
   Genes: lmf:LMOf2365_1956

9. ATP:shikimate 3-phosphotransferase (rxn38710_c), EC 2.7.1.71
   ATP + Shikimate <-> ADP + H+ + 3-phosphoshikimate  (cytosol)
   Genes: lmf:LMOf2365_1774

10. 3-Phosphoshikimate 1-Carboxyvinyltransferase (rxn33166_c), EC 2.5.1.19
   3-phosphoshikimate + Phosphoenolpyruvate -> 5-O--1-Carboxyvinyl-3-phosphoshikimate + Phosphate  (cytosol)
   Genes: emg:BBD33_02220 or lmf:LMOf2365_1952

11. Chorismate Synthase (rxn32460_c), EC 4.2.3.5
   5-O--1-Carboxyvinyl-3-phosphoshikimate -> Phosphate + Chorismate  (cytosol)
   Genes: lmf:LMOf2365_1957

12. Chorismate Mutase (rxn33299_c), EC 5.4.99.5
   Chorismate -> Prephenate  (cytosol)
   Genes: lmf:LMOf2365_1955 or lmo:lmo1600

13. ANS (rxn38043_c), EC 4.1.3.27
   L-Glutamine + Chorismate -> Anthranilate + Pyruvate + L-Glutamate + H+  (cytosol)
   Genes: lmf:LMOf2365_2736 or sen:SACE_5354 or lmf:LMOf2365_1654 or lmf:LMOf2365_1655

14. ANPRT (rxn38274_c), EC 2.4.2.18
   Anthranilate + PRPP -> PPi + H+ + N-5-phosphoribosyl-anthranilate  (cytosol)
   Genes: lmf:LMOf2365_1653 or daa:AKL17_1428

15. Pra Isomerase (rxn28082_c), EC 5.3.1.24
   N-5-phosphoribosyl-anthranilate <-> 1-(2-carboxyphenylamino)-1-deoxyribulose 5-phosphate  (cytosol)
   Genes: lmf:LMOf2365_1651

16. 1-(2-Carboxyphenylamino)-1-deoxy-D-ribulose-5-phosphate (rxn33706_c), EC 4.1.1.48
   H+ + 1-(2-carboxyphenylamino)-1-deoxyribulose 5-phosphate -> H2O + CO2 + Indoleglycerol phosphate  (cytosol)
   Genes: lmf:LMOf2365_1652

17. (1S,2R)-1-C-(Indol-3-Yl)Glycerol 3-Phosphate D-Glyceraldehyde-3-Phosphate-Lyase (rxn33281_c), EC 4.1.2.8, 4.2.1.20
   Indoleglycerol phosphate <-> indol + Glyceraldehyde3-phosphate  (cytosol)
   Genes: lmf:LMOf2365_1650 or lmf:LMOf2365_1649

18. L-Serine hydro-lyase (adding indoleglycerol-phosphate) (rxn30979_c), EC 4.2.1.122, 4.2.1.20
   L-Serine + indol -> L-Tryptophan + H2O  (cytosol)
   Genes: lmf:LMOf2365_1650 or lmf:LMOf2365_1649

19. Chorismate Pyruvate-Lyase (Amino-Accepting; Anthranilate-Forming) (rxn32242_c), EC 4.1.3.27
   NH3 + Chorismate -> H2O + Pyruvate + H+ + Anthranilate  (cytosol)
   Genes: lmf:LMOf2365_2736 or sen:SACE_5354 or lmf:LMOf2365_1654 or lmf:LMOf2365_1655